Pantothenate and CoA biosynthesis in Lacticaseibacillus zeae DSM 20178 = KCTC 3804
Subsystem of Lactobacillus zeae DSM 20178 = KCTC 3804 (Tjmoutinho/Lactobacillus), a genome-scale metabolic model of Lacticaseibacillus zeae DSM 20178 = KCTC 3804. It holds 11 reactions and 8 genes.
The model file names no subsystems; reactions are grouped by the subsystem or pathway that their identifiers have in BiGG, VMH, KEGG or MetaCyc, so a group may be only a fragment of its pathway.

1. CoA:apo-[acyl-carrier-protein] pantetheinephosphotransferase (rxn06023_c), EC 2.7.8.-, 2.7.8.7
   CoA + apo-ACP ⇌ Adenosine 3-5-bisphosphate + ACP  (cytosol)
   Genes: 1423816_._3_._peg_._738

2. ATP:pantothenate 4'-phosphotransferase (rxn12510_c), EC 2.7.1.33
   ATP + PAN ⇌ ADP + H+ + 4-phosphopantothenate  (cytosol)
   Genes: 1423816_._3_._peg_._3134 or 1423816_._3_._peg_._3134

3. (R)-4'-Phosphopantothenate:L-cysteine ligase (rxn09177_c), EC 6.3.2.5
   CTP + L-Cysteine + 4-phosphopantothenate → PPi + CMP + 2 H+ + (R)-4'-Phosphopantothenoyl-L-cysteine  (cytosol)
   Genes: 1423816_._3_._peg_._106 or 1423816_._3_._peg_._107

4. ATP:pantothenate 4'-phosphotransferase (rxn03047_c), EC 2.7.1.33
   ATP + N-Pantothenoylcysteine ⇌ ADP + H+ + (R)-4'-Phosphopantothenoyl-L-cysteine  (cytosol)
   Genes: 1423816_._3_._peg_._3134

5. N-[(R)-4'-Phosphopantothenoyl]-L-cysteine carboxy-lyase (rxn02341_c), EC 4.1.1.36
   H+ + (R)-4'-Phosphopantothenoyl-L-cysteine → CO2 + Phosphopantetheine  (cytosol)
   Genes: (1423816_._3_._peg_._106 or 1423816_._3_._peg_._107) and (1423816_._3_._peg_._106 or 1423816_._3_._peg_._107)

6. ATP:pantetheine-4'-phosphate adenylyltransferase (rxn02175_c), EC 2.7.7.3
   ATP + Phosphopantetheine ⇌ PPi + Dephospho-CoA  (cytosol)
   Genes: 1423816_._3_._peg_._401

7. ATP:dephospho-CoA 3'-phosphotransferase (rxn00100_c), EC 2.7.1.24
   ATP + Dephospho-CoA → ADP + CoA + H+  (cytosol)
   Genes: 1423816_._3_._peg_._26

8. ATP:pantothenate 4'-phosphotransferase (rxn02128_c), EC 2.7.1.33, 2.7.1.34
   ATP + Pantetheine ⇌ ADP + H+ + Phosphopantetheine  (cytosol)
   Genes: 1423816_._3_._peg_._3134

9. (R)-4'-Phosphopantothenate:L-cysteine ligase (rxn12512_c), EC 6.3.2.5, 6.3.2.51
   ATP + L-Cysteine + 4-phosphopantothenate → PPi + AMP + 2 H+ + (R)-4'-Phosphopantothenoyl-L-cysteine  (cytosol)
   Genes: 1423816_._3_._peg_._106 or 1423816_._3_._peg_._107

10. (R)-Pantoate:NADP+ 2-oxidoreductase (rxn01790_c), EC 1.1.1.169
   NADP + Pantoate ⇌ NADPH + H+ + 2-Dehydropantoate  (cytosol)
   Genes: 1423816_._3_._peg_._1052 or 1423816_._3_._peg_._1052

11. 5,10-Methylenetetrahydrofolate:3-methyl-2-oxobutanoate hydroxymethyltransferase (rxn00912_c), EC 2.1.2.11
   H2O + 3-Methyl-2-oxobutanoate + 5-10-Methylenetetrahydrofolate ⇌ Tetrahydrofolate + 2-Dehydropantoate  (cytosol)
   Genes: 1423816_._3_._peg_._2975